One subsystem of 2702.453 (emmamglass/bacterialvaginosis_interactions), a genome-scale metabolic model of Gardnerella vaginalis: 12 reactions and 8 genes.
The model file names no subsystems; reactions are grouped by the subsystem or pathway that their identifiers have in BiGG, VMH, KEGG or MetaCyc, so a group may be only a fragment of its pathway.
The model names genes by KEGG entries, such as lpil:LIP_0154. These are probably homologs, not this organism's own genes.

- 5-Formyltetrahydrofolate + ATP -> ADP + Phosphate + 5-10-Methenyltetrahydrofolate in the cytosol. 5-Formyltetrahydrofolate Cyclo-Ligase (EC 6.3.3.2), encoded by lpil:LIP_0154.
- 10-Formyltetrahydrofolate + H+ <-> 5-10-Methenyltetrahydrofolate + H2O in the cytosol. Methenyltetrahydrofolate Cyclohydrolase (EC 3.5.4.9), encoded by gva:HMPREF0424_0600.
- NADPH + 5-10-Methenyltetrahydrofolate <-> 5-10-Methylenetetrahydrofolate + NADP in the cytosol. Methylenetetrahydrofolate Dehydrogenase (Nadp+) (EC 1.5.1.5), encoded by gva:HMPREF0424_0600.
- N-Formyl-GAR + 2 H+ + Tetrahydrofolate <-> GAR + H2O + 5-10-Methenyltetrahydrofolate in the cytosol. N2-Formyl-N1-(5-phospho-D-ribosyl)glycinamide formyltransferase (EC 2.1.2.2), encoded by gva:HMPREF0424_1029.
- Folate + 2 NADPH + 2 H+ <-> Tetrahydrofolate + 2 NADP in the cytosol. 5,6,7,8-Tetrahydrofolate:Nadp+ Oxidoreductase (EC 1.5.1.3), encoded by gva:HMPREF0424_0405.
- NADP + Tetrahydrofolate <-> NADPH + H+ + Dihydrofolate in the cytosol. 5,6,7,8-tetrahydrofolate:NADP+ oxidoreductase (EC 1.5.1.3), encoded by gva:HMPREF0424_0405.
- Dihydrofolate + NAD <-> NADH + H+ + Folate in the cytosol. Dihydrofolate:NAD+ oxidoreductase (EC 1.5.1.3), encoded by gva:HMPREF0424_0405.
- 2 NAD + Tetrahydrofolate <-> 2 NADH + 2 H+ + Folate in the cytosol. 5,6,7,8-Tetrahydrofolate:NAD+ oxidoreductase (EC 1.5.1.3), encoded by gva:HMPREF0424_0405.
- NADP + Dihydrofolate <-> NADPH + H+ + Folate in the cytosol. Dihydrofolate:NADP+ oxidoreductase (EC 1.5.1.3), encoded by gva:HMPREF0424_0405.
- NADH + H+ + Dihydrofolate <-> NAD + Tetrahydrofolate in the cytosol. 5,6,7,8-Tetrahydrofolate:NAD+ oxidoreductase (EC 1.5.1.3), encoded by gva:HMPREF0424_0405.
- L-Methionyl-tRNA + 10-Formyltetrahydrofolate <-> N-Formylmethionyl-tRNA + H+ + Tetrahydrofolate in the cytosol. 10-Formyltetrahydrofolate:L-methionyl-tRNA N-formyltransferase (EC 2.1.2.9), encoded by thep:DYI95_004580 or tmr:Tmar_0918 or gva:HMPREF0424_0899.
- ATP + Formate + Tetrahydrofolate <-> ADP + Phosphate + 10-Formyltetrahydrofolate in the cytosol. Formate--Tetrahydrofolate Ligase (EC 6.3.4.3), encoded by gva:HMPREF0424_1261.

Genes: gva:HMPREF0424_0600, gva:HMPREF0424_0405, gva:HMPREF0424_1029, lpil:LIP_0154, thep:DYI95_004580, tmr:Tmar_0918, gva:HMPREF0424_0899, gva:HMPREF0424_1261

Subsystem: One carbon pool by folate